hypotaurine degradation in an organism or community that the file does not name
Subsystem of Onthocola_B_stercoravium_corn_gapFilled_adapted (ParkinsonLab/Chicken_microbiome), a genome-scale metabolic model of an organism or community that the file does not name. It holds 23 reactions and 1 gene.

1. 2,5-dioxopentanoate:NADP+ 5-oxidoreductase, EC 1.2.1.26
   H2O + NADP + 2,5-Dioxopentanoate ⇌ 2 H+ + NADPH + 2-Oxoglutarate  (cytosol)
   Genes: k141_208_279_1709
   KEGG R00264; MetaNetX MNXR106443

2. Acetaldehyde:NAD+ oxidoreductase, EC 1.2.1.3, 1.1.1.70
   H2O + NAD + Acetaldehyde → 2 H+ + NADH + Acetate  (cytosol)
   Genes: k141_208_279_1709
   KEGG R00710; MetaNetX MNXR95749

3. 3-aminopropanal:NAD+ oxidoreductase, EC 1.2.1.19, 1.5.1.35
   2 H+ + NADH + beta-Alanine ⇌ H2O + NAD + 3-Aminopropanal  (cytosol)
   Genes: k141_208_279_1709
   KEGG R00904; MetaNetX MNXR95748

4. D-Glyceraldehyde:NAD+ oxidoreductase, EC 1.2.1.3, 1.1.1.70
   H2O + NAD + D-Glyceraldehyde → 2 H+ + NADH + Glycerate  (cytosol)
   Genes: k141_208_279_1709
   KEGG R01752; MetaNetX MNXR100310

5. 4-Aminobutyraldehyde:NAD+ oxidoreductase, EC 1.2.1.3, 1.1.1.70
   H2O + NADP + 4-Aminobutanal → 2 H+ + NADPH + GABA  (cytosol)
   Genes: k141_208_279_1709
   KEGG R01986; MetaNetX MNXR94991

6. 4-aminobutanal:NAD+ 1-oxidoreductase, EC 1.2.1.19, 1.5.1.35
   H2O + NAD + 4-Aminobutanal → 2 H+ + NADH + GABA  (cytosol)
   Genes: k141_208_279_1709
   KEGG R02549; MetaNetX MNXR95191

7. Indole-3-acetaldehyde:NAD+ oxidoreductase, EC 1.2.1.3, 1.1.1.70
   H2O + NAD + Indoleacetaldehyde ⇌ 2 H+ + NADH + Indoleacetate  (cytosol)
   Genes: k141_208_279_1709
   KEGG R02678; MetaNetX MNXR95744

8. 2-Propyn-1-al:NAD+ oxidoreductase, EC 1.2.1.3, 1.1.1.70
   H2O + NAD + 2-Propyn-1-al ⇌ 2 H+ + NADH + Propynoate  (cytosol)
   Genes: k141_208_279_1709
   KEGG R02940; MetaNetX MNXR107839

9. D-Glucuronolactone:NAD+ oxidoreductase, EC 1.2.1.3, 1.1.1.70
   2 H2O + NAD + Glucurone → 3 H+ + NADH + D-Glucarate  (cytosol)
   Genes: k141_208_279_1709
   KEGG R02957; MetaNetX MNXR95753

10. 4-Trimethylammoniobutanal:NAD+ 1-oxidoreductase, EC 1.2.1.3, 1.1.1.70
   H2O + NAD + 4-Trimethylammoniobutanal ⇌ 2 H+ + NADH + gamma-butyrobetaine  (cytosol)
   Genes: k141_208_279_1709
   KEGG R03283; MetaNetX MNXR108074

11. 3,4-Dihydroxyphenylacetaldehyde:NAD+ oxidoreductase, EC 1.2.1.29
   H2O + NAD + Protocatechuatealdehyde ⇌ 2 H+ + NADH + Homoprotocatechuate  (cytosol)
   Genes: k141_208_279_1709
   KEGG R03300; MetaNetX MNXR94831

12. (S)-Methylmalonate semialdehyde:NAD+ oxidoreductase, EC 1.2.1.3, 1.1.1.70
   H2O + NAD + 3-Oxo-2-methylpropanoate ⇌ 2 H+ + NADH + Methylmalonate  (cytosol)
   Genes: k141_208_279_1709

13. Imidazole acetaldehyde:NAD+ oxidoreductase, EC 1.2.1.3, 1.1.1.70
   H2O + NAD + Imidazole acetaldehyde ⇌ 2 H+ + NADH + 4-Imidazoleacetate  (cytosol)
   Genes: k141_208_279_1709
   KEGG R04065; MetaNetX MNXR95745

14. 3alpha,7alpha-Dihydroxy-5beta-cholestan-26-al:NAD+ oxidoreductase, EC 1.2.1.3, 1.1.1.70
   H2O + NAD + 3alpha,7alpha-Dihydroxy-5beta-cholestan-26-al ⇌ 2 H+ + NADH + 3alpha,7alpha-Dihydroxy-5beta-cholestanate  (cytosol)
   Genes: k141_208_279_1709
   KEGG R04506; MetaNetX MNXR108934

15. 3,4-Dihydroxymandelaldehyde:NAD+ oxidoreductase, EC 1.2.1.3, 1.1.1.70
   H2O + NAD + 3,4-Dihydroxymandelaldehyde ⇌ 2 H+ + NADH + Dihydroxymandelic acid  (cytosol)
   Genes: k141_208_279_1709
   KEGG R04882; MetaNetX MNXR109188

16. 3-Methoxy-4-hydroxyphenylglycolaldehyde:NAD+ oxidoreductase, EC 1.2.1.3, 1.1.1.70
   H2O + NAD + 3-Methoxy-4-hydroxyphenylglycolaldehyde ⇌ 2 H+ + NADH + Vanillylmandelic acid  (cytosol)
   Genes: k141_208_279_1709
   KEGG R04891; MetaNetX MNXR109196

17. 5-Hydroxyindoleacetaldehyde:NAD+ oxidoreductase, EC 1.2.1.3, 1.1.1.70
   H2O + NAD + 5-Hydroxyindoleacetaldehyde ⇌ 2 H+ + NADH + 5-Hydroxyindoleacetate  (cytosol)
   Genes: k141_208_279_1709
   KEGG R04903; MetaNetX MNXR109205

18. N4-Acetylaminobutanal:NAD+ oxidoreductase, EC 1.2.1.3, 1.1.1.70
   H2O + NAD + N4-Acetylaminobutanal ⇌ 2 H+ + NADH + 4-Acetamidobutanoate  (cytosol)
   Genes: k141_208_279_1709
   KEGG R05050; MetaNetX MNXR101805

19. Chloroacetaldehyde:NAD+ oxidoreductase, EC 1.2.1.3, 1.1.1.70
   H2O + NAD + 2-Chloroethanal ⇌ 2 H+ + NADH + Chloroacetic acid  (cytosol)
   Genes: k141_208_279_1709
   KEGG R05286; MetaNetX MNXR109457

20. Aldehyde:NAD+ oxidoreductase, EC 1.2.1.3, 1.1.1.70
   H2O + NAD + Perillaldehyde ⇌ 2 H+ + NADH + Perillic acid  (cytosol)
   Genes: k141_208_279_1709
   KEGG R06366; MetaNetX MNXR110183

21. 1-octanal dehydrogenase (NAD+), EC 1.2.1.3, 1.1.1.70
   H2O + NAD + octanal ⇌ 2 H+ + NADH + octanoate  (cytosol)
   Genes: k141_208_279_1709
   MetaNetX MNXR95760

22. fatty aldehyde dehydrogenase, EC 1.2.1.3, 1.1.1.70
   H2O + NAD + 1-Octanal ⇌ 2 H+ + NADH + octanoate  (cytosol)
   Genes: k141_208_279_1709

23. 3-Butyn-1-al:NAD+ oxidoreductase, EC 1.2.1.3, 1.1.1.70
   H2O + NAD + 3-Butyn-1-al ⇌ 2 H+ + NADH + 3-Butynoate  (cytosol)
   Genes: k141_208_279_1709